Lipopolysaccharide biosynthesis in Escherichia coli KTE201
Subsystem of AGORA2 Escherichia coli KTE201, a genome-scale metabolic model of Escherichia coli KTE201, version 2.01. It holds 31 reactions and 35 genes.

- hydrogenphosphate + Sucrose <=> D-Fructose + D-Glucose 1-phosphate in the cytosol. Glucosyltransferase IV, reversible (EC 2.4.1.-), encoded by WP_001441953.1. MetaNetX MNXR79288.
- D-Arabinose 5-phosphate + Water + Phosphoenolpyruvate <=> 3-Deoxy-D-manno-octulosonate 8-phosphate + hydrogenphosphate in the cytosol. 3-deoxy-D-manno-octulosonic-acid 8-phosphate synthease, reversible (EC 2.5.1.55), encoded by A15C_RS06905. MetaNetX MNXR3176.
- Water + 3-Deoxy-D-manno-octulosonate 8-phosphate => 3-Deoxy-D-manno-2-octulosonate + hydrogenphosphate in the cytosol. 3-deoxy-manno-octulosonate-8-phosphatase (EC 3.1.3.45), encoded by A15C_RS16720. MetaNetX MNXR3175.
- CTP + 3-Deoxy-D-manno-2-octulosonate => CMP-3-deoxy-D-manno-octulosonate + Diphosphate in the cytosol. 3-deoxy-manno-octulosonate cytidylyltransferase (EC 2.7.7.38), encoded by (A15C_RS17990 or A15C_RS09100 or WP_000011621.1 or WP_000030749.1) or (WP_000922440.1 or A15C_RS20305 or A15C_RS06185). MetaNetX MNXR69298.
- CMP-3-deoxy-D-manno-octulosonate + KDO-lipid IV(A) <=> CMP + proton + KDO(2)-lipid IV(A) in the cytosol. 3-deoxy-D-manno-octulosonic acid transferase (EC 2.4.99.13), no gene assigned. MetaNetX MNXR3620.
- Dodecanoyl-ACP (n-C12:0ACP) + KDO(2)-lipid IV(A) => acyl carrier protein + KDO(2)-lipid IV(A) with laurate in the cytosol. Endotoxin Synthesis (lauroyl transferase) (EC 2.3.1.-), encoded by A15C_RS00945 or A15C_RS08035 or WP_001295958.1 or A15C_RS03820. MetaNetX MNXR37169.
- KDO(2)-lipid IV(A) with laurate + Myristoyl-ACP (n-C14:0ACP) => acyl carrier protein + KDO(2)-lipid (A) in the cytosol. Endotoxin Synthesis (myristoyl transferase) (EC 2.3.1.-), encoded by WP_001304294.1. MetaNetX MNXR26675.
- ADP-L-glycero-D-manno-heptose + KDO(2)-lipid (A) => ADP + proton + heptosyl-kdo2-lipidA in the cytosol. heptosyltransferase I (LPS core synthesis) (EC 2.4.1.-), encoded by A15C_RS14605. MetaNetX MNXR2941.
- ADP-L-glycero-D-manno-heptose + heptosyl-kdo2-lipidA => ADP + proton + heptosyl-heptosyl-kdo2-lipidA in the cytosol. heptosyltransferase II (LPS core synthesis) (EC 2.4.1.-), encoded by A15C_RS14610. MetaNetX MNXR2942.
- ATP + heptosyl-heptosyl-kdo2-lipidA => ADP + proton + phospho-heptosyl-heptosyl-kdo2-lipidA in the cytosol. LPS heptose kinase I (LPS core synthesis) (EC 2.7.1.166), encoded by A15C_RS14570. MetaNetX MNXR69227.
- ADP-L-glycero-D-manno-heptose + phospho-heptosyl-heptosyl-kdo2-lipidA => ADP + proton + heptosyl-phospho-heptosyl-heptosyl-kdo2-lipidA in the cytosol. heptosyltransferase III (LPS core synthesis) (EC 2.4.1.-), encoded by A15C_RS14560. MetaNetX MNXR83108.
- ATP + heptosyl-phospho-heptosyl-heptosyl-kdo2-lipidA => ADP + proton + phospho-heptosyl-phospho-heptosyl-heptosyl-kdo2-lipidA in the cytosol. LPS heptose kinase II (LPS core synthesis) (EC 2.7.1.167), encoded by A15C_RS14585. MetaNetX MNXR69228.
- CMP-3-deoxy-D-manno-octulosonate + phospho-heptosyl-phospho-heptosyl-heptosyl-kdo2-lipidA => CMP + proton + kdo-phospho-heptosyl-phospho-heptosyl-heptosyl-kdo2-lipidA in the cytosol. 3-deoxy-D-manno-octulosonic acid transferase III (LPS core biosynthesis) (EC 2.4.99.12), no gene assigned. MetaNetX MNXR69478.
- dTDP-L-rhamnose + kdo-phospho-heptosyl-phospho-heptosyl-heptosyl-kdo2-lipidA => dTDP + proton + inner core oligosaccharide lipid A (E coli) in the cytosol. rhamnosyltransferase I (LPS core biosynthesis) (EC 2.4.1.-), no gene assigned. MetaNetX MNXR94267.
- inner core oligosaccharide lipid A (E coli) + UDPglucose => glucosyl-inner core oligosaccharide lipid A + proton + UDP in the cytosol. glucosyltransferase I (LPS core synthesis) (EC 2.4.1.-), encoded by A15C_RS14565. MetaNetX MNXR94192.
- glucosyl-inner core oligosaccharide lipid A + UDPglucose => galactosyl-glucosyl-inner core oligosaccharide lipid A + proton + UDP in the cytosol. galactosyltransferase I (LPS core synthesis) (EC 2.4.1.-), no gene assigned. MetaNetX MNXR69104.
- galactosyl-glucosyl-inner core oligosaccharide lipid A + UDPglucose => glucosyl-galactosyl-glucosyl-inner core oligosaccharide lipid A + proton + UDP in the cytosol. glucosyltransferase II (LPS core synthesis) (EC 2.4.1.-), no gene assigned. MetaNetX MNXR69158.
- glucosyl-galactosyl-glucosyl-inner core oligosaccharide lipid A + UDPglucose => glucosyl-glucosyl-galactosyl-glucosyl-inner core oligosaccharide lipid A + proton + UDP in the cytosol. glucosyltransferase III (LPS core synthesis) (EC 2.4.1.-), encoded by A15C_RS14590. MetaNetX MNXR69159.
- ADP-L-glycero-D-manno-heptose + glucosyl-glucosyl-galactosyl-glucosyl-inner core oligosaccharide lipid A => ADP + core oligosaccharide lipid A + proton in the cytosol. heptosyltransferase IV (LPS core synthesis) (EC 2.4.1.56), no gene assigned. MetaNetX MNXR83109.
- CMP-3-deoxy-D-manno-octulosonate + 2,3,23-Tetrakis(beta-hydroxymyristoyl)-D-glucosaminyl-1,6-beta-D-glucosamine 1,4-bisphosphate => CMP + proton + KDO-lipid IV(A) in the cytosol. 3-deoxy-D-manno-octulosonic acid transferase (EC 2.4.99.12), no gene assigned. MetaNetX MNXR3619.
- Sedoheptulose 7-phosphate <=> D-Glycero-D-manno-heptose 7-phosphate in the cytosol. sedoheptulose 7-phosphate isomerase (reversible) (EC 5.3.1.-), no gene assigned. MetaNetX MNXR19002.
- ATP + D-Glycero-D-manno-heptose 7-phosphate => ADP + D-Glycero-D-manno-heptose 1,7-bisphosphate + proton in the cytosol. D-glycero-D-manno-heptose 7-phosphate kinase (EC 2.7.1.167, 2.7.7.70), no gene assigned. MetaNetX MNXR58824.
- D-Glycero-D-manno-heptose 1,7-bisphosphate + Water => D-Glycero-D-manno-heptose 1-phosphate + hydrogenphosphate in the cytosol. D-glycero-D-manno-heptose 1,7-bisphosphate phosphatase (EC 3.1.3.82, 3.1.3.83), encoded by A15C_RS20170 or WP_001298457.1. MetaNetX MNXR2786.
- ATP + D-Glycero-D-manno-heptose 1-phosphate + proton => ADP-D-glycero-D-manno-heptose + Diphosphate in the cytosol. D-glycero-D-manno-hepose 1-phosphate adenyltransferase (EC 2.7.1.167, 2.7.7.70), no gene assigned. MetaNetX MNXR74523.
- ADP-D-glycero-D-manno-heptose => ADP-L-glycero-D-manno-heptose in the cytosol. ADP-D-glycero-D-manno-heptose epimerase (EC 5.1.3.20), encoded by A15C_RS14615 or WP_001304537.1. MetaNetX MNXR74422.
- dTDP-4-dehydro-6-deoxy-L-mannose(2-) + proton + Nicotinamide adenine dinucleotide phosphate - reduced <=> dTDP-L-rhamnose + Nicotinamide adenine dinucleotide phosphate in the cytosol. dTDP-4-dehydrorhamnose reductase, reversible (EC 1.1.1.133), encoded by A15C_RS02515 or A15C_RS02515. MetaNetX MNXR69950.
- Water + UDP-3-O-(3-hydroxytetradecanoyl)-N-acetylglucosamine => Acetate + UDP-3-O-(3-hydroxytetradecanoyl)-D-glucosamine in the cytosol. UDP-3-O-acetylglucosamine deacetylase (EC 3.5.1.108), encoded by A15C_RS20710 or WP_000595482.1. MetaNetX MNXR56025.
- (R)-3-Hydroxytetradecanoyl-[acyl-carrier protein] + UDP-3-O-(3-hydroxytetradecanoyl)-D-glucosamine => acyl carrier protein + proton + UDP-2,3-bis(3-hydroxytetradecanoyl)glucosamine in the cytosol. UDP-3-O-(3-hydroxymyristoyl)glucosamine acyltransferase (EC 2.3.1.191), encoded by A15C_RS20285. MetaNetX MNXR38093.
- 2,3-Bis(3-hydroxytetradecanoyl)-beta-D-glucosaminyl 1-phosphate + UDP-2,3-bis(3-hydroxytetradecanoyl)glucosamine => proton + Lipid A Disaccharide + UDP in the cytosol. Lipid A disaccaride synthase (EC 2.4.1.182), encoded by A15C_RS20270 or WP_000139678.1. MetaNetX MNXR55674.
- ATP + Lipid A Disaccharide => ADP + proton + 2,3,23-Tetrakis(beta-hydroxymyristoyl)-D-glucosaminyl-1,6-beta-D-glucosamine 1,4-bisphosphate in the cytosol. Tetraacyldisaccharide 4kinase (EC 2.7.1.130), encoded by WP_000570571.1 or A15C_RS09115. MetaNetX MNXR5010.
- Water + UDP-2,3-bis(3-hydroxytetradecanoyl)glucosamine => 2 proton + 2,3-Bis(3-hydroxytetradecanoyl)-beta-D-glucosaminyl 1-phosphate + UMP in the cytosol. UDP-sugar hydrolase (EC 3.6.1.45), encoded by A15C_RS10725. MetaNetX MNXR5314.

Genes: A15C_RS14615, WP_001304537.1, A15C_RS00945, A15C_RS08035, WP_001295958.1, A15C_RS03820, WP_001304294.1, A15C_RS14565, A15C_RS14590, WP_001441953.1, A15C_RS20170, WP_001298457.1, A15C_RS14570, A15C_RS14585, A15C_RS14605, A15C_RS14610, A15C_RS14560, A15C_RS17990, A15C_RS09100, WP_000011621.1, WP_000030749.1, WP_000922440.1, A15C_RS20305, A15C_RS06185, A15C_RS16720, A15C_RS06905, A15C_RS20270, WP_000139678.1, A15C_RS02515, WP_000570571.1, A15C_RS09115, A15C_RS20285, A15C_RS20710, WP_000595482.1, A15C_RS10725